Phenylalanine metabolism in Gardnerella vaginalis
Subsystem of 2702.92 (emmamglass/Gardnerella_Pangenome), a genome-scale metabolic model of Gardnerella vaginalis. It holds 6 reactions and 10 genes.
The model file names no subsystems; reactions are grouped by the subsystem or pathway that their identifiers have in BiGG, VMH, KEGG or MetaCyc, so a group may be only a fragment of its pathway.
Gene identifiers with a prefix, such as spe:Spro_3206, appear to be sequence matches in KEGG and can belong to other species.

- Hippurate + H2O ⇌ Glycine + Benzoate in the cytosol. N-Benzoylglycine amidohydrolase (EC 3.5.1.32), encoded by spe:Spro_3206.
- Phenylpyruvate ⇌ enol-Phenylpyruvate in the cytosol. Phenylpyruvate keto-enol-isomerase (EC 5.3.2.1), encoded by nop:Nos7524_1812.
- NAD + CoA + Acetaldehyde ⇌ NADH + Acetyl-CoA + H+ in the cytosol. Acetaldehyde Dehydrogenase (Acetylating) (EC 1.2.1.10), encoded by gvg:HMPREF0421_21285.
- L-Glutamate + Phenylpyruvate ⇌ 2-Oxoglutarate + L-Phenylalanine in the cytosol. Phenylalanine Transaminase (EC 2.6.1.1, 2.6.1.5, 2.6.1.57), encoded by gvh:HMPREF9231_0222 or gvg:HMPREF0421_20325.
- 2-Phenylacetamide + H2O + H+ ⇌ NH3 + PACT in the cytosol. 2-phenylacetamide amidohydrolase (EC 3.5.1.4), encoded by lagg:B0E33_10030.
- PACT + ATP + CoA → Phenylacetyl-CoA + PPi + AMP + 2 H+ in the cytosol. Phenylacetate-Coa Ligase (EC 6.2.1.30), encoded by dba:Dbac_1405 or dwd:DSCW_47150 or dov:DSCO28_35770 or dalk:DSCA_28400.

Genes: spe:Spro_3206, dba:Dbac_1405, dwd:DSCW_47150, dov:DSCO28_35770, dalk:DSCA_28400, nop:Nos7524_1812, gvg:HMPREF0421_21285, gvh:HMPREF9231_0222, gvg:HMPREF0421_20325, lagg:B0E33_10030